1502.338 (emmamglass/PATHGENN): Monoterpenoid biosynthesis
Organism: Clostridium perfringens
3 reactions and 1 gene.
The model file names no subsystems; reactions are grouped by the subsystem or pathway that their identifiers have in BiGG, VMH, KEGG or MetaCyc, so a group may be only a fragment of its pathway.

reaction | equation | compartment | EC | gene rule | PMID
rxn01786_c: (-)-Limonene,NADPH:oxygen oxidoreductase (6-hydroxylating) | Limonene + NADPH + O2 + H+ => (-)-trans-Carveol + H2O + NADP | cytosol | 1.14.13.48 | ag:AAC25032 | -
rxn19263_c: Carveol Dehydrogenase | NADP + (-)-trans-Carveol <=> Carvol + NADPH + H+ | cytosol | 1.1.1.243 | ag:AAC25032 | -
rxn01788_c: (-)-Limonene,NADPH:oxygen oxidoreductase (7-hydroxylating) | NADPH + O2 + H+ + Limonene => Perillyl alcohol + H2O + NADP | cytosol | 1.14.13.49 | ag:AAC25032 | -